One subsystem of Lactobacillus crispatus DSM 20584 = JCM 1185 (Tjmoutinho/Lactobacillus), a genome-scale metabolic model of Lactobacillus crispatus DSM 20584 = JCM 1185 = ATCC 33820: 16 reactions and 14 genes.
The model file names no subsystems; reactions are grouped by the subsystem or pathway that their identifiers have in BiGG, VMH, KEGG or MetaCyc, so a group may be only a fragment of its pathway.

1. ATP:D-ribose 5-phosphotransferase, EC 2.7.1.15
   ATP + D-Ribose ⇌ ADP + H+ + ribose-5-phosphate  (cytosol)
   Genes: 1423736_._4_._peg_._175

2. ATP:D-ribose-5-phosphate diphosphotransferase, EC 2.7.6.1
   ATP + ribose-5-phosphate ⇌ AMP + H+ + PRPP  (cytosol)
   Genes: 1423736_._4_._peg_._1992 or 1423736_._4_._peg_._524

3. D-Ribose 1,5-phosphomutase, EC 5.4.2.2, 5.4.2.7
   Ribose 1-phosphate ⇌ ribose-5-phosphate  (cytosol)
   Genes: 1423736_._4_._peg_._1657

4. ATP:2-dehydro-3-deoxy-D-gluconate 6-phosphotransferase, EC 2.7.1.178, 2.7.1.45
   ATP + 2-keto-3-deoxygluconate ⇌ ADP + H+ + 2-Keto-3-deoxy-6-phosphogluconate  (cytosol)
   Genes: 1423736_._4_._peg_._1843

5. 2-dehydro-3-deoxy-D-gluconate-6-phosphate D-glyceraldehyde-3-phosphate-lyase, EC 4.1.2.-, 4.1.2.14
   2-Keto-3-deoxy-6-phosphogluconate ⇌ Pyruvate + Glyceraldehyde3-phosphate  (cytosol)
   Genes: 1423736_._4_._peg_._736 and 1423736_._4_._peg_._736

6. 2-deoxy-D-ribose-5-phosphate acetaldehyde-lyase (D-glyceraldehyde-3-phosphate-forming), EC 4.1.2.4
   deoxyribose-5-phosphate ⇌ Acetaldehyde + Glyceraldehyde3-phosphate  (cytosol)
   Genes: 1423736_._4_._peg_._839

7. Sedoheptulose-7-phosphate:D-glyceraldehyde-3-phosphate glycolaldehyde transferase, EC 2.2.1.1
   Glyceraldehyde3-phosphate + Sedoheptulose7-phosphate → ribose-5-phosphate + D-Xylulose5-phosphate  (cytosol)

8. D-Ribulose-5-phosphate 3-epimerase, EC 5.1.3.1
   D-Ribulose5-phosphate ⇌ D-Xylulose5-phosphate  (cytosol)
   Genes: 1423736_._4_._peg_._429

9. D-Xylulose 5-phosphate D-glyceraldehyde-3-phosphate-lyase (adding phosphate; acetyl-phosphate-forming), EC 4.1.2.22, 4.1.2.9
   Phosphate + D-Xylulose5-phosphate → H2O + Glyceraldehyde3-phosphate + Acetylphosphate  (cytosol)
   Genes: 1423736_._4_._peg_._167

10. ATP:(R)-glycerate 2-phosphotransferase, EC 2.7.1.-, 2.7.1.165, 2.7.1.31
   ATP + Glycerate ⇌ ADP + H+ + 2-Phospho-D-glycerate  (cytosol)
   Genes: 1423736_._4_._peg_._1474

11. Deoxyribokinase, EC 2.7.1.15
   ADP + H+ + deoxyribose-5-phosphate ⇌ ATP + Thyminose  (cytosol)
   Genes: 1423736_._4_._peg_._175

12. ATP:D-Gluconate 6-phosphotransferase, EC 2.7.1.12
   ATP + GLCN ⇌ ADP + H+ + 6-Phospho-D-gluconate  (cytosol)
   Genes: 1423736_._4_._peg_._644 or 1423736_._4_._peg_._644

13. 6-Phospho-D-gluconate:NADP+ 2-oxidoreductase (decarboxylating), EC 1.1.1.351, 1.1.1.44
   NADP + 6-Phospho-D-gluconate → NADPH + CO2 + D-Ribulose5-phosphate  (cytosol)
   Genes: 1423736_._4_._peg_._1172

14. D-ribose-5-phosphate aldose-ketose-isomerase, EC 5.3.1.6
   D-Ribulose5-phosphate → ribose-5-phosphate  (cytosol)

15. beta-D-Glucose-6-phosphate:NADP+ 1-oxoreductase, EC 1.1.1.49
   NADP + beta-D-Glucose 6-phosphate ⇌ NADPH + H+ + 6-phospho-D-glucono-1-5-lactone  (cytosol)
   Genes: 1423736_._4_._peg_._460

16. 6-Phospho-D-glucono-1,5-lactone lactonohydrolase, EC 3.1.1.31
   H2O + 6-phospho-D-glucono-1-5-lactone → H+ + 6-Phospho-D-gluconate  (cytosol)
   Genes: 1423736_._4_._peg_._101

Subsystem: Pentose phosphate pathway